Cardiolipin Biosynthesis CL(i-15:0/a-17:0/a-25:0/a-25:0) (SMP0422456)

Organism: Mus musculus
Category: Metabolite Pathway / Metabolic

Summary
Cardiolipin (CL) is an important component of the inner mitochondrial membrane where it constitutes about 20% of the total lipid composition. It is essential for the optimal function of numerous enzymes that are involved in mitochondrial energy metabolism (Wikipedia). Cardiolipin biosynthesis occurs mainly in the mitochondria, but there also exists an alternative synthesis route for CDP-diacylglycerol that takes place in the endoplasmic reticulum. This second route may supplement this pathway. All membrane-localized enzymes are coloured dark green in the image. First, dihydroxyacetone phosphate (or glycerone phosphate) from glycolysis is used by the cytosolic enzyme glycerol-3-phosphate dehydrogenase [NAD(+)] to synthesize sn-glycerol 3-phosphate. Second, the mitochondrial outer membrane enzyme glycerol-3-phosphate acyltransferase esterifies an acyl-group to the sn-1 position of sn-glycerol 3-phosphate to form 1-acyl-sn-glycerol 3-phosphate (lysophosphatidic acid or LPA). Third, the enzyme 1-acyl-sn-glycerol-3-phosphate acyltransferase converts LPA into phosphatidic acid (PA or 1,2-diacyl-sn-glycerol 3-phosphate) by esterifying an acyl-group to the sn-2 position of the glycerol backbone. PA is then transferred to the inner mitochondrial membrane to continue cardiolipin synthesis. Fourth, magnesium-dependent phosphatidate cytidylyltransferase catalyzes the conversion of PA into CDP-diacylglycerol. Fifth, CDP-diacylglycerol--glycerol-3-phosphate 3-phosphatidyltransferase synthesizes phosphatidylglycerophosphate (PGP). Sixth, phosphatidylglycerophosphatase and protein-tyrosine phosphatase dephosphorylates PGP to form phosphatidylglycerol (PG). Last, cardiolipin synthase catalyzes the synthesis of cardiolipin by transferring a phosphatidyl group from a second CDP-diacylglycerol to PG. It requires a divalent metal cation cofactor.

Proteins
Glycerol-3-phosphate dehydrogenase [NAD(+)], cytoplasmic (Gpd1, P13707); Glycerol-3-phosphate dehydrogenase [NAD(+)], cytoplasmic (Gpd1, Q5DTS5); 1-Acyl-sn-glycerol-3-phosphate acyltransferase epsilon (Agpat5, Q9D1E8); 1-acyl-sn-glycerol-3-phosphate acyltransferase epsilon (Agpat5, Q8CGN6); Phosphatidate cytidylyltransferase 2 (Cds2, Q99L43); Phosphatidate cytidylyltransferase 2 (Cds2, Q6NSU1); CDP-diacylglycerol--glycerol-3-phosphate 3-phosphatidyltransferase, mitochondrial (Pgs1, Q8BHF7); CDP-diacylglycerol--glycerol-3-phosphate 3-phosphatidyltransferase, mitochondrial (Pgs1, Q8R4R7); Phosphatidylglycerophosphatase and protein-tyrosine phosphatase 1 (Ptpmt1, Q66GT5); Phosphatidylglycerophosphatase and protein-tyrosine phosphatase 1 (Ptpmt1, Q9D622); Glycerol-3-phosphate acyltransferase; Cardiolipin synthase

Genes in the diagram
Gpam, Crls1

Metabolites
Anteisoheptadecanoyl-CoA; CDP-DG(a-25:0/a-25:0); CDP-DG(i-15:0/a-17:0); Coenzyme A; Cytidine monophosphate; Cytidine triphosphate; Dihydroxyacetone phosphate; Glycerol 3-phosphate; Hydrogen Ion; Isopentadecanoyl-CoA; LysoPA(i-15:0/0:0); NAD; NADH; PG(16:0/16:0); Phosphate; Pyrophosphate; Water

Reactions among these elements
1. Dihydroxyacetone phosphate + NADH => Glycerol 3-phosphate + NAD; catalyst: Glycerol-3-phosphate dehydrogenase [NAD(+)], cytoplasmic (Gpd1)
2. Isopentadecanoyl-CoA + Glycerol 3-phosphate => Coenzyme A + LysoPA(i-15:0/0:0); catalyst: Glycerol-3-phosphate acyltransferase

References
PMID 3027100, PMID 3755721, PMID 3015943, PMID 1721057, PMID 16682971, PMID 16141072